2-Oxocarboxylic acid metabolism - Aromatoleum bremense
KEGG pathway abre01210
Organism: Aromatoleum bremense (Prokaryotes > Bacteria > Betaproteobacteria > Aromatoleum)
Derived from the reference map by orthology, which does not show that the pathway is active here.
Class: Pathway map

2-Oxocarboxylic acids, also called 2-oxo acids and alpha-keto acids, are the most elementary set of metabolites that includes pyruvate (2-oxopropanoate), 2-oxobutanoate, oxaloacetate (2-oxosuccinate) and 2-oxoglutarate. This diagram illustrates the architecture of chain extension and modification reaction modules for 2-oxocarboxylic acids. The chain extension module RM001 is a tricarboxylic pathway where acetyl-CoA derived carbon is used to extend the chain length by one. The chain modification modules RM002 (including RM032) and RM033, together with a reductive amination step (RC00006 or RC00036), generate basic and branched-chain amino acids, respectively. The modification module RM030 is used in the biosynthesis of glucosinolates, a class of plant secondary metabolites, for conversion to oxime followed by addition of thio-glucose moiety. Furthermore, the chain extension from 2-oxoadipate to 2-oxosuberate is followed by coenzyme B biosynthesis in methonogenic archaea.

Valine/isoleucine biosynthesis, pyruvate => valine / 2-oxobutanoate => isoleucine (module M00019, complete in this genome):
Step 1: Pyruvate => (S)-2-Acetolactate. (S)-2-Acetolactate + CO2 <=> 2 Pyruvate (R00226, EC 2.2.1.6). Catalysed by acetolactate synthase I/II/III large subunit: ilvB (pbN1_07270), ilvI (pbN1_33640); acetolactate synthase I/III small subunit: ilvN (pbN1_07260), ilvH (pbN1_33630).
Step 2: (S)-2-Acetolactate <=> 3-Hydroxy-3-methyl-2-oxobutanoic acid (R05071, EC 1.1.1.86). Catalysed by ketol-acid reductoisomerase: ilvC (pbN1_33620).
Step 3: 3-Hydroxy-3-methyl-2-oxobutanoic acid => (R)-2,3-Dihydroxy-3-methylbutanoate. (R)-2,3-Dihydroxy-3-methylbutanoate + NADP+ <=> 3-Hydroxy-3-methyl-2-oxobutanoic acid + NADPH + H+ (R04440, EC 1.1.1.86). Catalysed by ketol-acid reductoisomerase: ilvC.
- Alternative to steps 2-3: (S)-2-Acetolactate => (R)-2,3-Dihydroxy-3-methylbutanoate. (R)-2,3-Dihydroxy-3-methylbutanoate + NADP+ <=> (S)-2-Acetolactate + NADPH + H+ (R04439, EC 1.1.1.86). Catalysed by ketol-acid reductoisomerase: ilvC.
Step 4: (R)-2,3-Dihydroxy-3-methylbutanoate => 3-Methyl-2-oxobutanoic acid. (R)-2,3-Dihydroxy-3-methylbutanoate <=> 3-Methyl-2-oxobutanoic acid + H2O (R04441, EC 4.2.1.9). Catalysed by dihydroxy-acid dehydratase: ilvD (pbN1_25310).
Step 5: 3-Methyl-2-oxobutanoic acid <=> L-Valine. L-Valine + 2-Oxoglutarate <=> 3-Methyl-2-oxobutanoic acid + L-Glutamate (R01214, EC 2.6.1.42). Catalysed by branched-chain amino acid aminotransferase: ilvE (pbN1_09450).
Step 6: New starting compound: 2-Oxobutanoate => (S)-2-Aceto-2-hydroxybutanoate. Pyruvate + 2-Oxobutanoate <=> (S)-2-Aceto-2-hydroxybutanoate + CO2 (R08648, EC 2.2.1.6). Catalysed by acetolactate synthase I/II/III large subunit: ilvB, ilvI; acetolactate synthase I/III small subunit: ilvN, ilvH.
Step 7: (S)-2-Aceto-2-hydroxybutanoate <=> (R)-3-Hydroxy-3-methyl-2-oxopentanoate (R05069, EC 1.1.1.86). Catalysed by ketol-acid reductoisomerase: ilvC.
Step 8: (R)-3-Hydroxy-3-methyl-2-oxopentanoate => (R)-2,3-Dihydroxy-3-methylpentanoate. (R)-2,3-Dihydroxy-3-methylpentanoate + NADP+ <=> (R)-3-Hydroxy-3-methyl-2-oxopentanoate + NADPH + H+ (R05068, EC 1.1.1.86). Catalysed by ketol-acid reductoisomerase: ilvC.
Step 9: (R)-2,3-Dihydroxy-3-methylpentanoate => (S)-3-Methyl-2-oxopentanoic acid. (R)-2,3-Dihydroxy-3-methylpentanoate <=> (S)-3-Methyl-2-oxopentanoic acid + H2O (R05070, EC 4.2.1.9). Catalysed by dihydroxy-acid dehydratase: ilvD.
Step 10: (S)-3-Methyl-2-oxopentanoic acid <=> L-Isoleucine. L-Isoleucine + 2-Oxoglutarate <=> (S)-3-Methyl-2-oxopentanoic acid + L-Glutamate (R02199, EC 2.6.1.42). Catalysed by branched-chain amino acid aminotransferase: ilvE.

Citrate cycle, first carbon oxidation, oxaloacetate => 2-oxoglutarate (module M00010, complete in this genome):
Step 1: Oxaloacetate + Acetyl-CoA => Citrate. Citrate + CoA <=> Acetyl-CoA + H2O + Oxaloacetate (R00351, EC 2.3.3.1). Catalysed by citrate synthase: gltA2 (pbN1_41040).
Step 2: Citrate => Isocitrate. Citrate <=> cis-Aconitate + H2O (R01325, EC 4.2.1.3). Catalysed by aconitate hydratase 2 / 2-methylisocitrate dehydratase: acnB (pbN1_04460); aconitate hydratase A / 2-methylisocitrate dehydratase: acnA (pbN1_04480). Then: Isocitrate <=> cis-Aconitate + H2O (R01900, EC 4.2.1.3). Catalysed by aconitate hydratase 2 / 2-methylisocitrate dehydratase: acnB; aconitate hydratase A / 2-methylisocitrate dehydratase: acnA. Alternatively: Citrate <=> Isocitrate (R01324, EC 4.2.1.3). Catalysed by aconitate hydratase 2 / 2-methylisocitrate dehydratase: acnB; aconitate hydratase A / 2-methylisocitrate dehydratase: acnA.
Step 3: Isocitrate => 2-Oxoglutarate. Isocitrate + NADP+ <=> Oxalosuccinate + NADPH + H+ (R01899, EC 1.1.1.42). Catalysed by isocitrate dehydrogenase: icd1 (pbN1_30010), icd2 (pbN1_30030). Then: Oxalosuccinate <=> 2-Oxoglutarate + CO2 (R00268, EC 1.1.1.42). Catalysed by isocitrate dehydrogenase: icd1, icd2. Alternatively: Isocitrate + NADP+ <=> 2-Oxoglutarate + CO2 + NADPH + H+ (R00267, EC 1.1.1.42). Catalysed by isocitrate dehydrogenase: icd1, icd2.

Ornithine biosynthesis, glutamate => ornithine (module M00028, complete in this genome):
Step 1: L-Glutamate => N-Acetyl-L-glutamate. Acetyl-CoA + L-Glutamate <=> CoA + N-Acetyl-L-glutamate (R00259, EC 2.3.1.1). Catalysed by glutamate N-acetyltransferase / amino-acid N-acetyltransferase: argJ (pbN1_27110); amino-acid N-acetyltransferase: argA (pbN1_09880).
Step 2: N-Acetyl-L-glutamate => N-Acetyl-L-glutamate 5-phosphate. ATP + N-Acetyl-L-glutamate <=> ADP + N-Acetyl-L-glutamate 5-phosphate (R02649, EC 2.7.2.8). Catalysed by acetylglutamate kinase: argB (pbN1_28340).
Step 3: N-Acetyl-L-glutamate 5-phosphate => N-Acetyl-L-glutamate 5-semialdehyde. N-Acetyl-L-glutamate 5-semialdehyde + Orthophosphate + NADP+ <=> N-Acetyl-L-glutamate 5-phosphate + NADPH + H+ (R03443, EC 1.2.1.38). Catalysed by N-acetyl-gamma-glutamyl-phosphate reductase: argC (pbN1_09130).
Step 4: N-Acetyl-L-glutamate 5-semialdehyde => N-Acetylornithine. N-Acetylornithine + 2-Oxoglutarate <=> N-Acetyl-L-glutamate 5-semialdehyde + L-Glutamate (R02283, EC 2.6.1.11). Catalysed by acetylornithine/N-succinyldiaminopimelate aminotransferase: argD (pbN1_05240).
Step 5: N-Acetylornithine => L-Ornithine. N-Acetylornithine + L-Glutamate <=> L-Ornithine + N-Acetyl-L-glutamate (R02282, EC 2.3.1.35). Catalysed by glutamate N-acetyltransferase / amino-acid N-acetyltransferase: argJ.

Leucine biosynthesis, 2-oxoisovalerate => 2-oxoisocaproate (module M00432, complete in this genome):
Step 1: 3-Methyl-2-oxobutanoic acid + Acetyl-CoA => alpha-Isopropylmalate. alpha-Isopropylmalate + CoA <=> Acetyl-CoA + 3-Methyl-2-oxobutanoic acid + H2O (R01213, EC 2.3.3.13). Catalysed by 2-isopropylmalate synthase: leuA (pbN1_33510).
Step 2: alpha-Isopropylmalate => (2R,3S)-3-Isopropylmalate. alpha-Isopropylmalate <=> 2-Isopropylmaleate + H2O (R03968, EC 4.2.1.33). Catalysed by 3-isopropylmalate/(R)-2-methylmalate dehydratase large subunit: leuC (pbN1_07220); 3-isopropylmalate/(R)-2-methylmalate dehydratase small subunit: leuD (pbN1_07210). Then: (2R,3S)-3-Isopropylmalate <=> 2-Isopropylmaleate + H2O (R04001, EC 4.2.1.33). Catalysed by 3-isopropylmalate/(R)-2-methylmalate dehydratase large subunit: leuC; 3-isopropylmalate/(R)-2-methylmalate dehydratase small subunit: leuD.
Step 3: (2R,3S)-3-Isopropylmalate => 4-Methyl-2-oxopentanoate. (2R,3S)-3-Isopropylmalate + NAD+ <=> (2S)-2-Isopropyl-3-oxosuccinate + NADH + H+ (R04426, EC 1.1.1.85). Catalysed by 3-isopropylmalate dehydrogenase: leuB (pbN1_07200). Then: 4-Methyl-2-oxopentanoate + CO2 <=> (2S)-2-Isopropyl-3-oxosuccinate (R01652). Non-enzymatic.

Isoleucine biosynthesis, pyruvate => 2-oxobutanoate (module M00535, partly present):
Step 1: Pyruvate => (R)-2-Methylmalate. Reaction R07399. No gene is listed for this step.
Step 2: (R)-2-Methylmalate => 2-Methylmaleate. (R)-2-Methylmalate <=> 2-Methylmaleate + H2O (R03896, EC 4.2.1.35). Catalysed by 3-isopropylmalate/(R)-2-methylmalate dehydratase large subunit: leuC; 3-isopropylmalate/(R)-2-methylmalate dehydratase small subunit: leuD.
Step 3: 2-Methylmaleate => D-erythro-3-Methylmalate. 2-Methylmaleate + H2O <=> D-erythro-3-Methylmalate (R03898, EC 4.2.1.35). Catalysed by 3-isopropylmalate/(R)-2-methylmalate dehydratase large subunit: leuC; 3-isopropylmalate/(R)-2-methylmalate dehydratase small subunit: leuD.
Step 4: D-erythro-3-Methylmalate => 2-Oxobutanoate. 2-Oxobutanoate + CO2 + NADH + H+ <=> D-erythro-3-Methylmalate + NAD+ (R00994, EC 1.1.1.85). Catalysed by 3-isopropylmalate dehydrogenase: leuB.

Further reactions:
- L-Aspartate => 4-Phospho-L-aspartate. ATP + L-Aspartate <=> ADP + 4-Phospho-L-aspartate (R00480, EC 2.7.2.4). Catalysed by aspartate kinase: lysC (pbN1_30990).
- 4-Phospho-L-aspartate => L-Aspartate 4-semialdehyde. L-Aspartate 4-semialdehyde + Orthophosphate + NADP+ <=> 4-Phospho-L-aspartate + NADPH + H+ (R02291, EC 1.2.1.11). Catalysed by aspartate-semialdehyde dehydrogenase: asd (pbN1_07190).
- 2-Oxoglutarate <=> L-Glutamate. L-Alanine + 2-Oxoglutarate <=> Pyruvate + L-Glutamate (R00258, EC 2.6.1.2). Catalysed by alanine-synthesizing transaminase: alaA (pbN1_06070).
- 2-Oxoglutarate => Succinyl-CoA. 2 Reduced ferredoxin + Succinyl-CoA + CO2 + 2 H+ <=> 2 Oxidized ferredoxin + 2-Oxoglutarate + CoA (R01197, EC 1.2.7.11, 1.2.7.3). Catalysed by 2-oxoglutarate/2-oxoacid ferredoxin oxidoreductase subunit alpha: pbN1_02360, korA1 (pbN1_02640), korA2 (pbN1_08270), korA3 (pbN1_19260); 2-oxoglutarate/2-oxoacid ferredoxin oxidoreductase subunit beta: korB1 (pbN1_02630), korB2 (pbN1_08260), korB3 (pbN1_19270).
- 2-Oxoglutarate => Succinyl-CoA. 2-Oxoglutarate + CoA + NAD+ <=> Succinyl-CoA + CO2 + NADH + H+ (R08549, EC 1.2.1.105). Catalysed by 2-oxoglutarate dehydrogenase E1 component: odhA (pbN1_41030); dihydrolipoyl dehydrogenase: lpdA1 (pbN1_31920), lpdA2 (pbN1_41010); 2-oxoglutarate dehydrogenase E2 component (dihydrolipoamide succinyltransferase): sucB (pbN1_41020).
- 2-Oxoadipate => Glutaryl-CoA. 2-Oxoadipate + CoA + NAD+ <=> Glutaryl-CoA + CO2 + NADH + H+ (R01933, EC 1.2.1.-). Catalysed by dihydrolipoyl dehydrogenase: lpdA1, lpdA2; 2-oxoglutarate dehydrogenase E2 component (dihydrolipoamide succinyltransferase): sucB.
- Pyruvate => Acetyl-CoA. Pyruvate + CoA + NAD+ <=> Acetyl-CoA + CO2 + NADH + H+ (R00209, EC 1.2.1.104). Catalysed by pyruvate dehydrogenase E1 component subunit alpha: pdhA2 (pbN1_39700); pyruvate dehydrogenase E1 component subunit beta: pdhB2 (pbN1_39710); pyruvate dehydrogenase E1 component: aceE (pbN1_31940); dihydrolipoyl dehydrogenase: lpdA1, lpdA2; pyruvate dehydrogenase E2 component (dihydrolipoyllysine-residue acetyltransferase): aceF (pbN1_31930), pdhC2 (pbN1_39720).
- Pyruvate => Acetyl-CoA. 2 Reduced ferredoxin + Acetyl-CoA + CO2 + 2 H+ <=> 2 Oxidized ferredoxin + Pyruvate + CoA (R01196, EC 1.2.7.11). Catalysed by 2-oxoglutarate/2-oxoacid ferredoxin oxidoreductase subunit alpha: pbN1_02360, korA1, korA2, korA3; 2-oxoglutarate/2-oxoacid ferredoxin oxidoreductase subunit beta: korB1, korB2, korB3.
- 3-Methyl-2-oxobutanoic acid => 2-Methylpropanoyl-CoA. 3-Methyl-2-oxobutanoic acid + CoA + NAD+ <=> 2-Methylpropanoyl-CoA + CO2 + NADH + H+ (R01210, EC 1.2.1.25). Catalysed by 2-oxoisovalerate dehydrogenase E1 component subunit alpha: pdhA1 (pbN1_14270); 2-oxoisovalerate dehydrogenase E1 component subunit beta: pdhB1 (pbN1_14280); dihydrolipoyl dehydrogenase: lpdA1, lpdA2; 2-oxoisovalerate dehydrogenase E2 component (dihydrolipoyl transacylase): pdhC1 (pbN1_14290).
- 2-Oxobutanoate <=> (S)-2-Aminobutanoate. (S)-2-Aminobutanoate + 2-Oxoglutarate <=> 2-Oxobutanoate + L-Glutamate (R10991, EC 2.6.1.42). Catalysed by branched-chain amino acid aminotransferase: ilvE.
- (S)-3-Methyl-2-oxopentanoic acid => (S)-2-Methylbutanoyl-CoA. (S)-3-Methyl-2-oxopentanoic acid + CoA + NAD+ <=> (S)-2-Methylbutanoyl-CoA + CO2 + NADH + H+ (R03171, EC 1.2.1.25). Catalysed by 2-oxoisovalerate dehydrogenase E1 component subunit alpha: pdhA1; 2-oxoisovalerate dehydrogenase E1 component subunit beta: pdhB1; dihydrolipoyl dehydrogenase: lpdA1, lpdA2; 2-oxoisovalerate dehydrogenase E2 component (dihydrolipoyl transacylase): pdhC1.
- alpha-Isopropylmalate => (2R,3S)-3-Isopropylmalate. (2R,3S)-3-Isopropylmalate <=> alpha-Isopropylmalate (R10170, EC 4.2.1.33). Catalysed by 3-isopropylmalate/(R)-2-methylmalate dehydratase large subunit: leuC; 3-isopropylmalate/(R)-2-methylmalate dehydratase small subunit: leuD.
- (2R,3S)-3-Isopropylmalate => 4-Methyl-2-oxopentanoate. (2R,3S)-3-Isopropylmalate + NAD+ <=> 4-Methyl-2-oxopentanoate + CO2 + NADH + H+ (R10052, EC 1.1.1.85). Catalysed by 3-isopropylmalate dehydrogenase: leuB.
- 4-Methyl-2-oxopentanoate <=> L-Leucine. L-Leucine + 2-Oxoglutarate <=> 4-Methyl-2-oxopentanoate + L-Glutamate (R01090, EC 2.6.1.42). Catalysed by branched-chain amino acid aminotransferase: ilvE.
- 4-Methyl-2-oxopentanoate => 3-Methylbutanoyl-CoA. 4-Methyl-2-oxopentanoate + CoA + NAD+ <=> 3-Methylbutanoyl-CoA + CO2 + NADH + H+ (R01651, EC 1.2.1.25). Catalysed by 2-oxoisovalerate dehydrogenase E1 component subunit alpha: pdhA1; 2-oxoisovalerate dehydrogenase E1 component subunit beta: pdhB1; dihydrolipoyl dehydrogenase: lpdA1, lpdA2; 2-oxoisovalerate dehydrogenase E2 component (dihydrolipoyl transacylase): pdhC1.
- 2-(2'-Methylthio)ethylmalic acid <=> 3-(2'-Methylthio)ethylmalic acid (R08620, EC 4.2.1.170). Catalysed by 3-isopropylmalate/(R)-2-methylmalate dehydratase large subunit: leuC.
- Links 2-Oxo-5-methylthiopentanoic acid and Homomethionine. 2-Oxo-5-methylthiopentanoic acid + L-Amino acid <=> Homomethionine + 2-Oxo acid (R08622, EC 2.6.1.-). Catalysed by branched-chain amino acid aminotransferase: ilvE.
- 2-(3'-Methylthio)propylmalic acid <=> 3-(3'-Methylthio)propylmalic acid (R08624, EC 4.2.1.170). Catalysed by 3-isopropylmalate/(R)-2-methylmalate dehydratase large subunit: leuC.
- Links 2-Oxo-6-methylthiohexanoic acid and Dihomomethionine. 2-Oxo-6-methylthiohexanoic acid + L-Amino acid <=> Dihomomethionine + 2-Oxo acid (R08626, EC 2.6.1.-). Catalysed by branched-chain amino acid aminotransferase: ilvE.
- 2-(4'-Methylthio)butylmalic acid <=> 3-(4'-Methylthio)butylmalic acid (R08628, EC 4.2.1.170). Catalysed by 3-isopropylmalate/(R)-2-methylmalate dehydratase large subunit: leuC.
- 2-(5'-Methylthio)pentylmalic acid <=> 3-(5'-Methylthio)pentylmalic acid (R08634, EC 4.2.1.170). Catalysed by 3-isopropylmalate/(R)-2-methylmalate dehydratase large subunit: leuC.
- 2-(6'-Methylthio)hexylmalic acid <=> 3-(6'-Methylthio)hexylmalic acid (R08641, EC 4.2.1.170). Catalysed by 3-isopropylmalate/(R)-2-methylmalate dehydratase large subunit: leuC.
- 2-(7'-Methylthio)heptylmalic acid <=> 3-(7'-Methylthio)heptylmalic acid (R08645, EC 4.2.1.170). Catalysed by 3-isopropylmalate/(R)-2-methylmalate dehydratase large subunit: leuC.

Modules complete in this genome:
- Valine/isoleucine biosynthesis, pyruvate => valine / 2-oxobutanoate => isoleucine (M00019)
- Ornithine biosynthesis, glutamate => ornithine (M00028)
- Citrate cycle, first carbon oxidation, oxaloacetate => 2-oxoglutarate (M00010)
- Citrate cycle, second carbon oxidation, 2-oxoglutarate => oxaloacetate (M00011)
- Leucine biosynthesis, 2-oxoisovalerate => 2-oxoisocaproate (M00432)
- Pyruvate oxidation, pyruvate => acetyl-CoA (M00307)

Related pathways:
- Citrate cycle (TCA cycle); Arginine biosynthesis; Alanine, aspartate and glutamate metabolism; Glycine, serine and threonine metabolism; Cysteine and methionine metabolism; Valine, leucine and isoleucine biosynthesis; Lysine biosynthesis; Lysine degradation; Pyruvate metabolism; Propanoate metabolism; Methane metabolism
